Pathway: Nicotinate and nicotinamide metabolism - Streptomyces sp. CFMR 7
KEGG pathway scz00760
Organism: Streptomyces sp. CFMR 7 (Prokaryotes > Bacteria > Actinomycetota > Streptomyces)
Genes are placed on KEGG's reference pathway by orthology. The organism may not use every step.
Class: Metabolism > Metabolism of cofactors and vitamins

## NAD biosynthesis, aspartate => quinolinate => NAD (module M00115, complete in this genome)
1. L-Aspartate => Iminoaspartate. L-Aspartate + Oxygen <=> Iminoaspartate + Hydrogen peroxide (R00481, EC 1.4.3.16). Catalysed by L-aspartate oxidase: ABE83_20735.
2. Iminoaspartate => Quinolinate. Quinolinate + 2 H2O + Orthophosphate <=> Iminoaspartate + Glycerone phosphate (R04292, EC 2.5.1.72). Catalysed by quinolinate synthase: ABE83_27195.
3. Quinolinate => Nicotinate D-ribonucleotide. Nicotinate D-ribonucleotide + Diphosphate + CO2 <=> Quinolinate + 5-Phospho-alpha-D-ribose 1-diphosphate (R03348, EC 2.4.2.19). Catalysed by nicotinate-nucleotide pyrophosphorylase (carboxylating): ABE83_20740.
4. Nicotinate D-ribonucleotide <=> Deamino-NAD+. ATP + Nicotinate D-ribonucleotide <=> Diphosphate + Deamino-NAD+ (R03005, EC 2.7.7.1, 2.7.7.18). Catalysed by nicotinate-nucleotide adenylyltransferase: ABE83_25240; HTH-type transcriptional regulator, transcriptional repressor of NAD biosynthesis genes: ABE83_29185.
5. Deamino-NAD+ => NAD+. ATP + Deamino-NAD+ + L-Glutamine + H2O <=> AMP + Diphosphate + NAD+ + L-Glutamate (R00257, EC 6.3.5.1). Catalysed by NAD+ synthase (glutamine-hydrolysing): ABE83_26775.

## Further reactions
* Maleic acid <=> Fumarate (R01087, EC 5.2.1.1). Catalysed by maleate isomerase: ABE83_19765.
* Succinate semialdehyde => Succinate. Succinate semialdehyde + NAD+ + H2O <=> Succinate + NADH + H+ (R00713, EC 1.2.1.16). Catalysed by succinate-semialdehyde dehydrogenase / glutarate-semialdehyde dehydrogenase: gabD2 (ABE83_13445), gabD2 (ABE83_33385), gabD2 (ABE83_07245), ABE83_33845.
* Succinate semialdehyde => Succinate. Succinate semialdehyde + NADP+ + H2O <=> Succinate + NADPH + H+ (R00714, EC 1.2.1.16, 1.2.1.79). Catalysed by succinate-semialdehyde dehydrogenase / glutarate-semialdehyde dehydrogenase: gabD2, ABE83_33845.
* Nicotinate D-ribonucleotide <=> Nicotinate. Nicotinate D-ribonucleotide + Diphosphate + ADP + Orthophosphate <=> Nicotinate + 5-Phospho-alpha-D-ribose 1-diphosphate + ATP + H2O + H+ (R01724, EC 6.3.4.21). Catalysed by nicotinate phosphoribosyltransferase: ABE83_23420.
* Nicotinate D-ribonucleotide => Nicotinate D-ribonucleoside. Nicotinate D-ribonucleotide + H2O <=> Nicotinate D-ribonucleoside + Orthophosphate (R03346, EC 3.1.3.5). Catalysed by 5'-nucleotidase: ABE83_16580; 5'-nucleotidase: ABE83_23800.
* Nicotinate D-ribonucleoside <=> Nicotinate. Nicotinate D-ribonucleoside + Orthophosphate <=> Nicotinate + alpha-D-Ribose 1-phosphate + H+ (R02295, EC 2.4.2.1). Catalysed by purine-nucleoside phosphorylase: ABE83_12800.
* Deamino-NAD+ => Nicotinate D-ribonucleotide. Deamino-NAD+ + H2O <=> AMP + Nicotinate D-ribonucleotide (R03004, EC 3.6.1.22). Catalysed by NAD+ diphosphatase: ABE83_11545.
* Nicotinamide => Nicotinate. Nicotinamide + H2O <=> Nicotinate + Ammonia (R01268, EC 3.5.1.19). Catalysed by nicotinamidase/pyrazinamidase: ABE83_23415.
* NAD+ => Nicotinamide D-ribonucleotide. NAD+ + H2O <=> AMP + Nicotinamide D-ribonucleotide (R00103, EC 3.6.1.22). Catalysed by NAD+ diphosphatase: ABE83_11545.
* Nicotinamide D-ribonucleotide <=> NAD+. ATP + Nicotinamide D-ribonucleotide <=> Diphosphate + NAD+ (R00137, EC 2.7.7.1, 2.7.7.18). Catalysed by nicotinate-nucleotide adenylyltransferase: ABE83_25240; HTH-type transcriptional regulator, transcriptional repressor of NAD biosynthesis genes: ABE83_29185.
* NAD+ => NADP+. ATP + NAD+ <=> ADP + NADP+ (R00104, EC 2.7.1.23). Catalysed by NAD+ kinase: ppnK (ABE83_29055).
* NAD+ => Nicotinamide. NAD+ + Histone N6-acetyl-L-lysine + H2O <=> Nicotinamide + Histone-L-lysine + O-Acetyl-ADP-ribose + H+ (R10633, EC 2.3.1.286). Catalysed by NAD-dependent protein deacetylase/lipoamidase: ABE83_04815.
* NAD+ => Nicotinamide. NAD+ + Protein N6-acetyl-L-lysine + H2O <=> Nicotinamide + Protein lysine + O-Acetyl-ADP-ribose + H+ (R10634, EC 2.3.1.286). Catalysed by NAD-dependent protein deacetylase/lipoamidase: ABE83_04815.
* Nicotinamide D-ribonucleotide => Nicotinate D-ribonucleotide. Nicotinamide D-ribonucleotide + H2O <=> Nicotinate D-ribonucleotide + Ammonia (R02322, EC 3.5.1.42). Catalysed by nicotinamide-nucleotide amidase: ABE83_08710.
* Nicotinamide D-ribonucleotide => Nicotinamide-beta-riboside. Nicotinamide D-ribonucleotide + H2O <=> Nicotinamide-beta-riboside + Orthophosphate (R02323, EC 3.1.3.5). Catalysed by 5'-nucleotidase: ABE83_16580; 5'-nucleotidase: ABE83_23800.
* Nicotinamide-beta-riboside <=> Nicotinamide. Nicotinamide-beta-riboside + Orthophosphate <=> Nicotinamide + alpha-D-Ribose 1-phosphate (R02294, EC 2.4.2.1). Catalysed by purine-nucleoside phosphorylase: ABE83_12800.
* Nicotinamide-beta-riboside => Nicotinamide D-ribonucleotide. ATP + Nicotinamide-beta-riboside <=> ADP + Nicotinamide D-ribonucleotide (R02324, EC 2.7.1.22). Catalysed by HTH-type transcriptional regulator, transcriptional repressor of NAD biosynthesis genes: ABE83_29185.

## Modules complete in this genome
* NAD biosynthesis, aspartate => quinolinate => NAD (M00115)
